One subsystem of output_orthofinder_from_HS (PaulineGHG/aucomana), a genome-scale metabolic model of an organism or community that the file does not name: 3 reactions and 3 genes.

- L-glutamate + ATP → γ-L-glutamyl 5-phosphate + ADP in the cytosol. glutamate 5-kinase, encoded by ECIAI1_0281.
- γ-L-glutamyl 5-phosphate + NADPH + H+ → NADP+ + L-glutamate-5-semialdehyde + phosphate in the cytosol. gamma-glutamyl phosphate reductase, encoded by ECIAI1_0282.
- an electron-transfer quinone + L-proline → an electron-transfer quinol + H+ + (S)-1-pyrroline-5-carboxylate in the cytosol. bifunctional protein PutA, encoded by ECIAI1_1059.

Genes: ECIAI1_0281, ECIAI1_0282, ECIAI1_1059

Subsystem: L-Ndelta-acetylornithine biosynthesis